AGORA2 Streptococcus pneumoniae GA41410: Pyrimidine catabolism
Organism: Streptococcus pneumoniae GA41410
7 reactions and 7 genes.

reaction | equation | compartment | EC | gene rule | PMID
DCMP Deaminase | dCMP + H2O + H+ ⇌ dUMP + Ammonium | cytosol | 3.5.4.12 | SPAR70_RS07650 | -
Deoxycytidine Deaminase | Deoxycytidine + H2O + H+ → Deoxyuridine + Ammonium | cytosol | 3.5.4.5 | SPAR70_RS08115 | -
NAD dependent dihydoorotic acid dehydrogenase | (S)-dihydroorotate + NAD+ → H+ + NADH + Orotate | cytosol | - | 760811.3.945_10.peg or 760811.3.946_11.peg | -
DUTP Diphosphatase | dUTP + H2O → dUMP + H+ + Diphosphate | cytosol | 3.6.1.-, 3.6.1.23, 3.6.1.9 | SPAR70_RS04810 | -
Cytidine Deaminase | Cytidine + H2O + H+ → Ammonium + Uridine | cytosol | 3.5.4.5 | SPAR70_RS08115 | -
Pyrimidine-Nucleoside Phosphorylase (Uracil) | phosphate + Uridine ⇌ alpha-D-Ribose 1-phosphate + uracil | cytosol | 2.4.2.2, 2.4.2.3 | SPAR70_RS08105 or SPAR70_RS05045 | -
pyrimidine nucleoside phosphorylase cytosine | cytosine + alpha-D-Ribose 1-phosphate ⇌ Cytidine + phosphate | cytosol | 2.4.2.2 | SPAR70_RS08105 | -

Genes: SPAR70_RS08115, SPAR70_RS07650, 760811.3.945_10.peg, 760811.3.946_11.peg, SPAR70_RS04810, SPAR70_RS08105, SPAR70_RS05045